One subsystem of 303.754 (emmamglass/ProbioticsAndWomensHealth), a genome-scale metabolic model of Pseudomonas putida: 12 reactions and 29 genes.
The model file names no subsystems; reactions are grouped by the subsystem or pathway that their identifiers have in BiGG, VMH, KEGG or MetaCyc, so a group may be only a fragment of its pathway.
Gene identifiers with a prefix, such as kbs:EPA93_02230, appear to be sequence matches in KEGG and can belong to other species.

1. 2-Aminoadipic Aminotransferase, EC 2.6.1.39
   L-2-Aminoadipate + 2-Oxoglutarate ⇌ 2-Oxoadipate + L-Glutamate  (cytosol)
   Genes: kbs:EPA93_02230 or nbr:O3I_005505 or otk:C6570_02750 or sti:Sthe_2225 or dor:Desor_4581 or mas:Mahau_2250 or kbs:EPA93_25850 or ctm:Cabther_A1999 or dmi:Desmer_3639 or pasa:BAOM_4979 or bvi:Bcep1808_6686

2. N-Succinyl-L-2,6-Diaminoheptanedioate:2-Oxoglutarate Amino-Transferase, EC 2.6.1.17
   N-Succinyl-L-2,6-diaminopimelate + 2-Oxoglutarate ⇌ N-Succinyl-L-2-amino-6-oxopimelate + L-Glutamate  (cytosol)
   Genes: rha:RHA1_ro10420 or ppuh:B479_05995 or ppuh:B479_02340

3. Succinyl-Coa:2,3,4,5-Tetrahydropyridine-2,6-Dicarboxylate N-Succinyltransferase, EC 2.3.1.117
   tetrahydrodipicolinate + H2O + Succinyl-CoA ⇌ N-Succinyl-L-2-amino-6-oxopimelate + CoA  (cytosol)
   Genes: slau:SLA_1436 or ppt:PPS_1180

4. LysW:L-2-aminoadipate ligase (ADP-forming), EC 6.3.2.-, 6.3.2.43
   C-terminal L-glutamo group(2-) + ATP + L-2-Aminoadipate ⇌ C-terminal-L-glutamyl-gamma-L-alpha-aminoadipate(3-) + ADP + Phosphate + H+  (cytosol)
   Genes: sso:SSO0159

5. N-Succinyl-LL-2,6-diaminoheptanedioate amidohydrolase, EC 3.5.1.18
   N-Succinyl-L-2,6-diaminopimelate + H2O ⇌ Succinate + LL-2,6-Diaminopimelate  (cytosol)
   Genes: ppt:PPS_1175

6. Ll-Dap Aminotransferase, EC 2.6.1.83
   LL-2,6-Diaminopimelate + 2-Oxoglutarate → H2O + L-Glutamate + H+ + tetrahydrodipicolinate  (cytosol)
   Genes: ncn:BZZ01_00930

7. (S)-2,3,4,5-tetrahydropyridine-2,6-dicarboxylate:NAD(P)+ oxidoreductase, EC 1.3.1.26
   NAD + tetrahydrodipicolinate ⇌ Dihydrodipicolinate + NADH + H+  (cytosol)
   Genes: ppt:PPS_4571

8. (S)-2,3,4,5-tetrahydropyridine-2,6-dicarboxylate:NAD(P)+ oxidoreductase, EC 1.3.1.26
   NADP + tetrahydrodipicolinate ⇌ NADPH + H+ + Dihydrodipicolinate  (cytosol)
   Genes: ppt:PPS_4571

9. DAPE, EC 5.1.1.7
   LL-2,6-Diaminopimelate ⇌ meso-2,6-Diaminopimelate  (cytosol)
   Genes: ppt:PPS_5082

10. DAP-decarboxylase, EC 4.1.1.20
   meso-2,6-Diaminopimelate + H+ → CO2 + L-Lysine  (cytosol)
   Genes: ppuh:B479_25680 or ppuh:B479_08000 or pdis:D8B20_18980

11. Udp-N-Acetylmuramoyl-L-Alanyl-D-Glutamate:(L)-Meso-2,6-Diaminoheptanedioate Gamma-Ligase (Adp-Forming), EC 6.3.2.13
   ATP + meso-2,6-Diaminopimelate + UDP-N-acetylmuramoyl-L-alanyl-D-glutamate → UDP-N-acetylmuramoyl-L-alanyl-D-gamma-glutamyl-meso-2-6-diaminopimelate + ADP + Phosphate + H+  (cytosol)
   Genes: ppuh:B479_21935

12. UDP-N-acetylmuramoyl-L-alanyl-D-glutamyl-meso-2,6-diaminopimeloyl-D-alanyl-D-alanine synthetase, EC 6.3.2.10, 6.3.2.15
   Ala-Ala + UDP-N-acetylmuramoyl-L-alanyl-D-gamma-glutamyl-meso-2-6-diaminopimelate + ATP ⇌ UDP-N-acetylmuramoyl-L-alanyl-D-glutamyl-6-carboxy-L-lysyl-D-alanyl- D-alanine + ADP + Phosphate + H+  (cytosol)
   Genes: ppuh:B479_21930 or kim:G3T16_04170 or halk:CUU95_12670 or hmo:HM1_1592

Subsystem: Lysine biosynthesis